Cardiolipin Biosynthesis CL(16:1(9Z)/18:1(11Z)/16:1(9Z)/18:1(11Z)) (SMP0027637, PW028514)

Organism: Homo sapiens
Category: Metabolite Pathway / Metabolic

Summary
Cardiolipin (CL) is an important component of the inner mitochondrial membrane where it constitutes about 20% of the total lipid composition. It is essential for the optimal function of numerous enzymes that are involved in mitochondrial energy metabolism. (Wikipedia) Cardiolipin biosynthesis occurs mainly in the mitochondria, but there also exists an alternative synthesis route for CDP-diacylglycerol that takes place in the endoplasmic reticulum. This second route may supplement this pathway. All membrane-localized enzymes are coloured dark green in the image. First, dihydroxyacetone phosphate (or glycerone phosphate) from glycolysis is used by the cytosolic enzyme glycerol-3-phosphate dehydrogenase [NAD(+)] to synthesize sn-glycerol 3-phosphate. Second, the mitochondrial outer membrane enzyme glycerol-3-phosphate acyltransferase esterifies an acyl-group to the sn-1 position of sn-glycerol 3-phosphate to form 1-acyl-sn-glycerol 3-phosphate (lysophosphatidic acid or LPA). Third, the enzyme 1-acyl-sn-glycerol-3-phosphate acyltransferase converts LPA into phosphatidic acid (PA or 1,2-diacyl-sn-glycerol 3-phosphate) by esterifying an acyl-group to the sn-2 position of the glycerol backbone. PA is then transferred to the inner mitochondrial membrane to continue cardiolipin synthesis. Fourth, magnesium-dependent phosphatidate cytidylyltransferase catalyzes the conversion of PA into CDP-diacylglycerol. Fifth, CDP-diacylglycerol--glycerol-3-phosphate 3-phosphatidyltransferase synthesizes phosphatidylglycerophosphate (PGP). Sixth, phosphatidylglycerophosphatase and protein-tyrosine phosphatase dephosphorylates PGP to form phosphatidylglycerol (PG). Last, cardiolipin synthase catalyzes the synthesis of cardiolipin by transferring a phosphatidyl group from a second CDP-diacylglycerol to PG. It requires a divalent metal cation cofactor.

Reactions and transport
1. NADH + Dihydroxyacetone phosphate + Hydrogen Ion => NAD + Glycerol 3-phosphate; enzyme: Glycerol-3-phosphate dehydrogenase [NAD(+)], cytoplasmic (GPD1)
2. Palmitoleyl-CoA + Glycerol 3-phosphate => Coenzyme A + LPA(16:1(9Z)/0:0); enzyme: Glycerol-3-phosphate acyltransferase 1, mitochondrial (GPAM)
3. LPA(16:1(9Z)/0:0) + cis-Vaccenoyl-CoA => Coenzyme A + PA(16:1(9Z)/18:1(11Z)); enzyme: 1-acyl-sn-glycerol-3-phosphate acyltransferase epsilon (AGPAT5)
4. PA(16:1(9Z)/18:1(11Z)) + Cytidine triphosphate => CDP-DG(16:1(9Z)/18:1(11Z)) + Pyrophosphate; enzyme: Phosphatidate cytidylyltransferase 2 (CDS2); EC 2.7.7.41
5. CDP-DG(16:1(9Z)/18:1(11Z)) + Glycerol 3-phosphate => Cytidine monophosphate + PGP(16:1(9Z)/18:1(11Z)); enzyme: CDP-diacylglycerol--glycerol-3-phosphate 3-phosphatidyltransferase, mitochondrial (PGS1); EC 2.7.8.5
6. Water + PGP(16:1(9Z)/18:1(11Z)) => PG(16:1(9Z)/18:1(11Z)) + Phosphate; enzyme: Phosphatidylglycerophosphatase and protein-tyrosine phosphatase 1 (PTPMT1)
7. CDP-DG(16:1(9Z)/18:1(11Z)) + PG(16:1(9Z)/18:1(11Z)) => Cytidine monophosphate + CL(16:1(9Z)/18:1(11Z)/16:1(9Z)/18:1(11Z)); enzyme: Cardiolipin synthase (CRLS1)

Linked pathways
Glycolysis via Dihydroxyacetone phosphate

Proteins
Phosphatidate cytidylyltransferase 2 (CDS2, O95674); Cardiolipin synthase (CRLS1, Q9UJA2); CDP-diacylglycerol--glycerol-3-phosphate 3-phosphatidyltransferase, mitochondrial (PGS1, Q32NB8); Glycerol-3-phosphate acyltransferase 1, mitochondrial (GPAM, Q9HCL2); Glycerol-3-phosphate dehydrogenase [NAD(+)], cytoplasmic (GPD1, P21695); Phosphatidylglycerophosphatase and protein-tyrosine phosphatase 1 (PTPMT1, Q8WUK0); 1-acyl-sn-glycerol-3-phosphate acyltransferase epsilon (AGPAT5, Q9NUQ2)

Metabolites
CDP-DG(16:1(9Z)/18:1(11Z)); CL(16:1(9Z)/18:1(11Z)/16:1(9Z)/18:1(11Z)); Coenzyme A; Cytidine monophosphate; Cytidine triphosphate; Dihydroxyacetone phosphate; Glycerol 3-phosphate; Hydrogen Ion; LPA(16:1(9Z)/0:0); NAD; NADH; PA(16:1(9Z)/18:1(11Z)); PG(16:1(9Z)/18:1(11Z)); PGP(16:1(9Z)/18:1(11Z)); Palmitoleyl-CoA; Phosphate; Pyrophosphate; Water; cis-Vaccenoyl-CoA

References
PMID 16678169, PMID 21173190, PMID 22409430, PMID 18238778, PMID 16460752, PMID 24549054, PMID 7772607, PMID 14702039, PMID 17974005